Lactobacillus plantarum strain RI-265 (Tjmoutinho/Lactobacillus): genome-scale metabolic model of Lactiplantibacillus plantarum
File 1590.622.xml in the GitHub repository Tjmoutinho/Lactobacillus.

The model has 1110 reactions, 1148 metabolites and 659 genes. Metabolites by compartment: cytosol 1048, extracellular 100.
The model file names no subsystems; reactions are grouped by the subsystem or pathway that their identifiers have in BiGG, VMH, KEGG or MetaCyc, so a group may be only a fragment of its pathway.

Subsystems (reactions, genes):
- Reactions with no subsystem: 282, 244
- Transport: 110, 117
- Exchange and demand reactions: 101, 0
- Purine metabolism: 46, 43
- Pyrimidine metabolism: 43, 44
- Glycolysis / Gluconeogenesis: 22, 42
- Arginine and proline metabolism: 21, 18
- Glycine, serine and threonine metabolism: 21, 29
- Cysteine and methionine metabolism: 18, 19
- Fatty acid biosynthesis: 18, 5
- Porphyrin and chlorophyll metabolism: 17, 4
- Galactose metabolism: 16, 19
- Histidine metabolism: 15, 15
- Alanine, aspartate and glutamate metabolism: 14, 20
- Phenylalanine, tyrosine and tryptophan biosynthesis: 14, 14
- Amino sugar and nucleotide sugar metabolism: 14, 15
- Pentose phosphate pathway: 14, 21
- Pentose and glucuronate interconversions: 11, 15
- Pantothenate and CoA biosynthesis: 11, 10
- One carbon pool by folate: 11, 7
- Folate biosynthesis: 10, 8
- Glycerophospholipid metabolism: 10, 10
- Terpenoid backbone biosynthesis: 9, 12
- Pyruvate metabolism: 9, 21
- Starch and sucrose metabolism: 8, 12
- Propanoate metabolism: 8, 15
- Riboflavin metabolism: 8, 6
- Thiamine metabolism: 8, 7
- Glyoxylate and dicarboxylate metabolism: 8, 7
- Nicotinate and nicotinamide metabolism: 8, 9
- Peptidoglycan biosynthesis: 7, 5
- Lysine biosynthesis: 7, 4
- Vitamin B6 metabolism: 7, 4
- Fructose and mannose metabolism: 7, 8
- Naphthalene degradation: 7, 6
- Ubiquinone and other terpenoid-quinone biosynthesis: 7, 8
- Primary bile acid biosynthesis: 6, 5
- Anthocyanin biosynthesis: 6, 1
- Glutathione metabolism: 5, 5
- Sphingolipid metabolism: 4, 3
- beta-Alanine metabolism: 4, 4
- Atrazine degradation: 4, 3
- Retinol metabolism: 4, 6
- Carbon fixation in photosynthetic organisms: 4, 6
- Tryptophan metabolism: 4, 3
- Glycerolipid metabolism: 4, 9
- Methane metabolism: 3, 5
- Phenylalanine metabolism: 3, 4
- Citrate cycle (TCA cycle): 3, 2
- Phosphonate and phosphinate metabolism: 3, 3
- Taurine and hypotaurine metabolism: 3, 6
- Geraniol degradation: 3, 1
- Steroid biosynthesis: 3, 1
- Lysine degradation: 3, 2
- Aminobenzoate degradation: 3, 2
- Valine, leucine and isoleucine degradation: 3, 2
- superpathway of chorismate metabolism: 3, 2
- Streptomycin biosynthesis: 3, 4
- Drug metabolism - cytochrome P450: 3, 5
- D-Glutamine and D-glutamate metabolism: 3, 3
- Limonene and pinene degradation: 2, 1
- Inositol phosphate metabolism: 2, 1
- Arachidonic acid metabolism: 2, 1
- Ether lipid metabolism: 2, 1
- Polycyclic aromatic hydrocarbon degradation: 2, 1
- Chloroalkane and chloroalkene degradation: 2, 5
- Fatty Acid Degradation: 2, 5
- D-Alanine metabolism: 2, 2
- Carotenoid biosynthesis: 2, 2
- Glycosphingolipid biosynthesis - ganglio series: 2, 2
- Benzoate degradation: 2, 1
- Zeatin biosynthesis: 2, 1
- Drug metabolism - other enzymes: 2, 2
- Tyrosine metabolism: 2, 10
- Biosynthesis of siderophore group nonribosomal peptides: 1, 1
- S-adenosyl-L-methionine cycle I: 1, 1
- superpathway of purines degradation in plants: 1, 1
- homospermidine biosynthesis: 1, 1
- (aminomethyl)phosphonate degradation: 1, 1
- Tropane, piperidine and pyridine alkaloid biosynthesis: 1, 1
- 2-deoxy-D-glucose 6-phosphate degradation: 1, 1
- pyruvate fermentation to opines: 1, 1
- L-proline biosynthesis II (from arginine): 1, 4
- poly(ribitol phosphate) wall teichoic acid biosynthesis I (B. subtilis): 1, 1
- fructan biosynthesis: 1, 2
- glycerol degradation I: 1, 5
- citrate lyase activation: 1, 1
- Clavulanic acid biosynthesis: 1, 2
- Synthesis and degradation of ketone bodies: 1, 1
- Lipoic acid metabolism: 1, 2
- succinoglycan biosynthesis: 1, 1
- Flavone and flavonol biosynthesis: 1, 2
- Butanoate metabolism: 1, 2
- rubber biosynthesis: 1, 1
- Nitrogen metabolism: 1, 1
- sophoraflavanone G biosynthesis: 1, 1
- galactitol degradation: 1, 1
- glycerol degradation V: 1, 4
- heterolactic fermentation: 1, 2
- ATP biosynthesis: 1, 4
- Lipopolysaccharide biosynthesis: 1, 1
- superpathway of methylglyoxal degradation: 1, 2
- aerobic respiration I (cytochrome c): 1, 1
- dibenzothiophene desulfurization: 1, 3
- lactose degradation II: 1, 1
- Cyanoamino acid metabolism: 1, 1
- ophiobolin F biosynthesis: 1, 3
- Metabolism of xenobiotics by cytochrome P450: 1, 5
- Ascorbate and aldarate metabolism: 1, 1
- L-methionine salvage from L-homocysteine: 1, 1
- L-lysine biosynthesis V: 1, 1
- Sesquiterpenoid and triterpenoid biosynthesis: 1, 1
- superpathway of cytosolic glycolysis (plants), pyruvate dehydrogenase and TCA cycle: 1, 1
- Styrene degradation: 1, 1
- C5-Branched dibasic acid metabolism: 1, 1
- sedoheptulose bisphosphate bypass: 1, 3
- pentose phosphate pathway (oxidative branch) I: 1, 1
- superpathway of pentose and pentitol degradation: 1, 1
- L-leucine degradation I: 1, 0
- L-isoleucine degradation I: 1, 0
- superpathway of ergosterol biosynthesis I: 1, 0
- enterobacterial common antigen biosynthesis: 1, 0

Biomass reaction GramPositiveBiomass auto biomass: 41.2914 ATP + 0.00793966 NAD + 0.00793966 NADP + 0.00793966 CoA + 0.00793966 FAD + 0.00793966 Pyridoxal phosphate + 0.00793966 S-Adenosyl-L-methionine + 0.261005 L-Glutamate + 0.00793966 Heme + 0.00793966 Mn2+ + 0.409331 Glycine + 0.00793966 Zn2+ + 0.267561 L-Alanine + 0.0424026 GTP + 0.323695 L-Lysine + 0.148326 L-Aspartate + 0.00793966 GSH + 0.00793966 Sulfate + 0.193398 L-Arginine + 0.0261242 CTP + 0.261005 L-Glutamine + 0.216753 L-Serine + 0.00793966 TPP + 0.00793966 Cu2+ + 0.113498 L-Methionine + 0.0282247 UTP + 0.00793966 Ca2+ + 0.0544956 L-Tryptophan + 0.176189 L-Phenylalanine + 41.257 H+ + 0.11104 L-Tyrosine + 0.056954 L-Cysteine + 0.00793966 Tetrahydrofolate + 0.00793966 Cl- + 0.34746 L-Leucine + 0.0149317 dATP + 0.00793966 Putrescine + 0.0819482 L-Histidine + 0.161028 L-Proline + 0.148326 L-Asparagine + 0.00793966 Co2+ + 0.307716 L-Valine + 0.186842 L-Threonine + 0.00793966 Calomide + 0.00793966 10-Formyltetrahydrofolate + 0.00793966 K+ + 0.00793966 Riboflavin + 0.0119432 dGTP + 0.00793966 Mg + 0.00793966 Spermidine + 0.270429 L-Isoleucine + 0.00793966 5-Methyltetrahydrofolate + 0.0119432 dCTP + 0.0149317 TTP + 0.00793966 Siroheme + 0.00180606 Bactoprenyl diphosphate + 0.00793966 Fe2+ + 0.00793966 fe3 + 0.00180606 tcam + 0.00793966 ACP + 0.00793966 2-Demethylmenaquinone 8 + 0.00793966 Menaquinone 8 + 0.00858713 phosphatidylethanolamine dioctadecanoyl + 0.00858713 Phosphatidylglycerol dioctadecanoyl + 0.00793966 Ubiquinone-8 + 0.00180606 Peptidoglycan polymer (n subunits) + 0.00180606 glycerol teichoic acid (n=45), linked, unsubstituted + 0.00180606 glycerol teichoic acid (n=45), linked, D-ala substituted + 0.00180606 glycerol teichoic acid (n=45), linked, glucose substituted + 0.00858713 Diisoheptadecanoylphosphatidylethanolamine + 0.00858713 Dianteisoheptadecanoylphosphatidylethanolamine + 0.00858713 Diisoheptadecanoylphosphatidylglycerol + 0.00858713 Dianteisoheptadecanoylphosphatidylglycerol + 0.00180606 Stearoyllipoteichoic acid (n=24), linked, unsubstituted + 0.00180606 Isoheptadecanoyllipoteichoic acid (n=24), linked, unsubstituted + 0.00180606 Anteisoheptadecanoyllipoteichoic acid (n=24), linked, unsubstituted + 0.00180606 Stearoyllipoteichoic acid (n=24), linked, glucose substituted + 0.00180606 Isoheptadecanoyllipoteichoic acid (n=24), linked, glucose substituted + 0.00180606 Anteisoheptadecanoyllipoteichoic acid (n=24), linked, glucose substituted + 0.00180606 Stearoyllipoteichoic acid (n=24), linked, N-acetyl-D-glucosamine + 0.00180606 Isoheptadecanoyllipoteichoic acid (n=24), linked, N-acetyl-D-glucosamine + 0.00180606 Anteisoheptadecanoyllipoteichoic acid (n=24), linked, N-acetyl-D-glucosamine + 0.00180606 Stearoyllipoteichoic acid (n=24), linked, D-alanine substituted + 0.00180606 Isoheptadecanoyllipoteichoic acid (n=24), linked, D-alanine substituted + 0.00180606 Anteisoheptadecanoyllipoteichoic acid (n=24), linked, D-alanine substituted + 0.00858713 Stearoylcardiolipin (B. subtilis) + 0.00858713 Isoheptadecanoylcardiolipin (B. subtilis) + 0.00858713 Anteisoheptadecanoylcardiolipin (B. subtilis) + Protein biosynthesis + DNA replication + RNA transcription => 45.354 H2O + 41.257 ADP + 41.2491 Phosphate + 0.184896 PPi + 0.00793966 Dimethylbenzimidazole + 0.00793966 Cobinamide + Biomass + 0.00793966 apo-ACP + 0.00722423 Peptidoglycan polymer (n-1 subunits)